1121308.8.PATRIC.KEGGprot.bhi (csbl/cdifficile_diet_interactions): Glutathione metabolism
Organism: an organism or community that the file does not name
8 reactions and 8 genes.
The model file names no subsystems; reactions are grouped by the subsystem or pathway that their identifiers have in BiGG, VMH, KEGG or MetaCyc, so a group may be only a fragment of its pathway.
Gene identifiers with a prefix, such as cdf:CD630_15340, appear to be sequence matches in KEGG and can belong to other species.

- R-S-Glutathione + H2O <-> R-S-Cysteinylglycine + L-Glutamate in the cytosol. (5-Glutamyl)-peptide:amino-acid 5-glutamyltransferase (EC 2.3.2.2), encoded by cdf:CD630_15340.
- H2O + GSH <-> L-Glutamate + Cys-Gly in the cytosol. Glutathione Gamma-Glutamylaminopeptidase (EC 2.3.2.2, 3.4.19.13), encoded by cdf:CD630_15340.
- Cys-Gly + H2O <-> L-Cysteine + Glycine in the cytosol. L-cysteinylglycine dipeptidase (EC 3.4.11.1, 3.4.11.2, 3.4.11.23), encoded by cdf:CD630_13000 or fla:SY85_08705 or cdf:CD630_07080 or ise:JBKA6_1364.
- R-S-Cysteinylglycine + H2O <-> Glycine + R-S-Alanine in the cytosol. Cytosol Aminopeptidase (EC 3.4.11.1, 3.4.11.2, 3.4.11.23), encoded by cdf:CD630_13000 or fla:SY85_08705 or cdf:CD630_07080 or ise:JBKA6_1364.
- GSH + L-Amino acid <-> (5-L-Glutamyl)-L-amino acid + Cys-Gly in the cytosol. Glutathione:L-Amino-Acid 5-Glutamyltransferase (EC 2.3.2.2), encoded by cdf:CD630_15340.
- Cadaverine + S-Adenosylmethioninamine <-> Aminopropylcadaverine + H+ + 5-Methylthioadenosine in the cytosol. S-adenosylmethioninamine:cadaverine 3-aminopropyltransferase (EC 2.5.1.16), encoded by cdf:CD630_08900.
- Oxidized glutathione + NADPH + H+ <-> NADP + 2 GSH in the cytosol. Glutathione Reductase (Nadph) (EC 1.6.4.2, 1.8.1.7), encoded by llm:llmg_2331.
- H2O2 + 2 GSH -> 2 H2O + Oxidized glutathione in the cytosol. GLUTATHIONE PEROXIDASE 6 (EC 1.11.1.9), encoded by hyh:D3Y59_01250.